Cardiolipin Biosynthesis CL(10:0(3-OH)/12:0/10:0(3-OH)/12:0) (SMP0673084)

Organism: Aeromonas media WS
Category: Metabolite Pathway / Metabolic
Propagated by homology from SMP0641349

Description
Phospholipids are membrane components in E. coli. The major phospholipids of E. coli are phosphatidylethanolamine, phosphatidylglycerol, and cardiolipin. All phospholipids contain sn-glycerol-3-phosphate esterified with fatty acids at the sn-1 and sn-2 positions. The reaction starts from a glycerone phosphate (dihydroxyacetone phosphate) produced in glycolysis. The glycerone phosphate is transformed into an sn-glycerol 3-phosphate (glycerol 3 phosphate) by NADPH-driven glycerol-3-phosphate dehydrogenase. sn-Glycerol 3-phosphate is transformed to a 1-acyl-sn-glycerol 3-phosphate (lysophosphatidic acid). This can be achieved by an sn-glycerol-3-phosphate acyltransferase that interacts either with a long-chain acyl-CoA or with an acyl-[acp]. The 1-acyl-sn-glycerol 3-phosphate is transformed into a 1,2-diacyl-sn-glycerol 3-phosphate (phosphatidic acid) through a 1-acylglycerol-3-phosphate O-acyltransferase. This compound is then converted into a CPD-diacylglycerol through a CTP phosphatidate cytididyltransferase. CPD-diacylglycerol can be transformed either into an L-1-phosphatidylserine or an L-1-phosphatidylglycerol-phosphate through a phosphatidylserine synthase or a phosphatidylglycerophosphate synthase, respectively. The L-1-phosphatidylserine transforms into L-1-phosphatidylethanolamine through a phosphatidylserine decarboxylase. On the other hand, L-1-phosphatidylglycerol-phosphate gets transformed into an L-1-phosphatidyl-glycerol through a phosphatidylglycerophosphatase. These 2 products combine to produce a cardiolipin and an ethanolamine. The L-1 phosphatidyl-glycerol can also interact with cardiolipin synthase resulting in a glycerol and a cardiolipin.